One subsystem of Lactobacillus mucosae DSM 13345 (Tjmoutinho/Lactobacillus), a genome-scale metabolic model of Limosilactobacillus mucosae DSM 13345: 6 reactions and 1 gene.
The model file names no subsystems; reactions are grouped by the subsystem or pathway that their identifiers have in BiGG, VMH, KEGG or MetaCyc, so a group may be only a fragment of its pathway.

- 4-Coumaroyl-CoA + Pelargonin <=> CoA + Pelargonidin 3-O-beta-D-glucoside 5-O-(6-coumaroyl-beta-D-glucoside) in the cytosol. hydroxycinnamoyl-CoA:anthocyanidin 3,5-diglucoside 5-O-glucoside-6'''-O-hydroxycinnamoyltransferase (EC 2.3.1.153), encoded by 1423771_._3_._peg_._571.
- Caffeoyl-CoA + Cyanin <=> CoA + Cyanidin 3-glucoside 5-caffeoylglucoside in the cytosol. hydroxycinnamoyl-CoA:anthocyanidin 3,5-diglucoside 5-O-glucoside-6'''-O-hydroxycinnamoyltransferase (EC 2.3.1.153), encoded by 1423771_._3_._peg_._571.
- Caffeoyl-CoA + Delphin <=> CoA + Delphinidin 3-glucoside 5-caffoyl-glucoside in the cytosol. hydroxycinnamoyl-CoA:anthocyanidin 3,5-diglucoside 5-O-glucoside-6'''-O-hydroxycinnamoyltransferase (EC 2.3.1.153), encoded by 1423771_._3_._peg_._571.
- 4-Coumaroyl-CoA + Delphin <=> CoA + Delphinidin 3-O-beta-D-glucoside 5-O-(6-coumaroyl-beta-D-glucoside) in the cytosol. hydroxycinnamoyl-CoA:anthocyanidin 3,5-diglucoside 5-O-glucoside-6'''-O-hydroxycinnamoyltransferase (EC 2.3.1.153), encoded by 1423771_._3_._peg_._571.
- Caffeoyl-CoA + Pelargonin <=> CoA + Pelargonidin 3-glucoside 5-caffeoylglucoside in the cytosol. hydroxycinnamoyl-CoA:anthocyanidin 3,5-diglucoside 5-O-glucoside-6'''-O-hydroxycinnamoyltransferase (EC 2.3.1.153), encoded by 1423771_._3_._peg_._571.
- 4-Coumaroyl-CoA + Cyanin <=> CoA + Cyanidin 3-O-beta-D-glucoside 5-O-(6-coumaroyl-beta-D-glucoside) in the cytosol. hydroxycinnamoyl-CoA:anthocyanidin 3,5-diglucoside 5-O-glucoside-6'''-O-hydroxycinnamoyltransferase (EC 2.3.1.153), encoded by 1423771_._3_._peg_._571.

Subsystem: Anthocyanin biosynthesis